Model Exported from COBRA Toolbox (emilpaulitz/PCM): Pyruvate metabolism
Organism: an organism or community that the file does not name
22 reactions and 8 genes.

1. succinate:quinone oxidoreductase (R02164), EC 1.3.5.1
   Succinate + Quinone + 0.448082 prot_standard => 2 H+, proton + Hydroquinone + Fumarate  (chloroplast)
   Note: Imported from aragem model, gpr from Uniprot

2. pyruvate:pyruvate acetaldehydetransferase (decarboxylating); (R00006), EC 2.2.1.6
   2 Pyruvate + H+, proton + 1.04384 prot_G00939 => 2-Acetolactate + CO2, carbon dioxide  (chloroplast)
   Genes: ATAre_2_3G43920

3. acetaldehyde:NAD+ oxidoreductase (CoA-acetylating) (reversible) (R00228_REV), EC 1.2.1.10
   Nicotinamide adenine dinucleotide - reduced + [FA0705] CoA 2:0 [Acetyl coenzyme A] + H+, proton + 0.448082 prot_standard => Acetaldehyde + Coenzyme A + Nicotinamide adenine dinucleotide  (chloroplast)
   Note: Imported from aragem model, gpr from Uniprot

4. acetaldehyde:NAD+ oxidoreductase (CoA-acetylating) (R00228), EC 1.2.1.10
   Acetaldehyde + Coenzyme A + Nicotinamide adenine dinucleotide + 0.448082 prot_standard => Nicotinamide adenine dinucleotide - reduced + [FA0705] CoA 2:0 [Acetyl coenzyme A] + H+, proton  (chloroplast)
   Note: Imported from aragem model, gpr from Uniprot

5. acetyl-CoA:3-methyl-2-oxobutanoate C-acetyltransferase (thioester-hydrolysing, carboxymethyl-forming); (R01213_EXP_1), EC 2.3.3.13
   H2O, water + [FA0705] CoA 2:0 [Acetyl coenzyme A] + 3-Methyl-2-oxobutanoate + 0.0352951 prot_G00041 => H+, proton + alpha-Isopropylmalate + Coenzyme A  (chloroplast)
   Genes: ATAre_2_1G27050

6. (S)-malate:NADP+ oxidoreductase (reversible) (R00343_REV), EC 1.1.1.82
   Nicotinamide adenine dinucleotide phosphate - reduced + Oxaloacetate + H+, proton + 0.00736568 prot_G01423 => Nicotinamide adenine dinucleotide phosphate + Malate  (chloroplast)
   Genes: ATAre_2_5G56540

7. (S)-malate:NAD+ oxidoreductase (decarboxylating) (R00214), EC 1.1.1.38, 1.1.1.39
   Malate + Nicotinamide adenine dinucleotide + 0.448082 prot_standard => Nicotinamide adenine dinucleotide - reduced + Pyruvate + CO2, carbon dioxide  (chloroplast)
   Note: Imported from aragem model, gpr from Uniprot

8. ATP:pyruvate,water phosphotransferase (R00199), EC 2.7.9.2
   H2O, water + Adenosine 5-triphosphate + Pyruvate + 0.448082 prot_standard => Adenosine 5-monophosphate + Orthophosphate + Phosphoenolpyruvate + 2 H+, proton  (chloroplast)
   Note: Evidence and GPR from Uniprot or BRENDA

9. phosphate:oxaloacetate carboxy-lyase (adding phosphate;phosphoenolpyruvate-forming) (R00345), EC 4.1.1.31
   Orthophosphate + Oxaloacetate + H+, proton + 0.448082 prot_standard => H2O, water + Phosphoenolpyruvate + CO2, carbon dioxide  (chloroplast)
   Note: Imported from aragem model, gpr from Uniprot

10. pyruvaldehyde:NAD+ oxidoreductase; (R00203), EC 1.2.1.22, 1.2.1.23
   H2O, water + Methylglyoxal + Nicotinamide adenine dinucleotide + 0.448082 prot_standard => Nicotinamide adenine dinucleotide - reduced + Pyruvate + 2 H+, proton  (chloroplast)
   Note: Evidence and GPR from Uniprot or BRENDA

11. pyruvate:carbon-dioxide ligase (ADP-forming) (R00344), EC 6.4.1.1
   Adenosine 5-triphosphate + Pyruvate + Bicarbonate + 0.448082 prot_standard => Adenosine 5-diphosphate + Orthophosphate + Oxaloacetate + H+, proton  (chloroplast)
   Note: Evidence and GPR from Uniprot or BRENDA

12. (R)-S-Lactoylglutathione methylglyoxal-lyase (isomerizing) (reversible) (R02530_REV), EC 4.4.1.5
   Glutathione + H+, proton + Methylglyoxal + 0.00597787 prot_Q8W593 => (R)-S-Lactoylglutathione  (chloroplast)
   Genes: At1g67280

13. (R)-S-Lactoylglutathione methylglyoxal-lyase (isomerizing) (R02530), EC 4.4.1.5
   (R)-S-Lactoylglutathione + 0.153322 prot_Q8W593 => Glutathione + H+, proton + Methylglyoxal  (chloroplast)
   Genes: At1g67280

14. 2-oxopropanal:NADP+ oxidoreductase (R00205), EC 1.2.1.49
   H2O, water + Nicotinamide adenine dinucleotide phosphate + Methylglyoxal + 0.448082 prot_standard => Nicotinamide adenine dinucleotide phosphate - reduced + Pyruvate + 2 H+, proton  (chloroplast)
   Note: Evidence and GPR from Uniprot or BRENDA

15. acetaldehyde:NAD+ oxidoreductase (R00710), EC 1.2.1.3, 1.2.1.5
   H2O, water + Acetaldehyde + Nicotinamide adenine dinucleotide + 0.0696447 prot_Q8W033 => Acetate + Nicotinamide adenine dinucleotide - reduced + 2 H+, proton  (chloroplast)
   Genes: At4g34240
   Note: Imported from aragem model, gpr from Uniprot

16. acetaldehyde:NADP+ oxidoreductase (R00711), EC 1.2.1.4, 1.2.1.5
   H2O, water + Nicotinamide adenine dinucleotide phosphate + Acetaldehyde + 0.448082 prot_standard => Acetate + Nicotinamide adenine dinucleotide phosphate - reduced + 2 H+, proton  (chloroplast)
   Note: Imported from aragem model, gpr from Uniprot

17. (S)-malate hydro-lyase (fumarate-forming) (reversible) (R01082_REV), EC 4.2.1.2
   H2O, water + Fumarate + 0.448082 prot_standard => Malate  (chloroplast)
   Note: Imported from aragem model, gpr from Uniprot

18. (S)-malate:NADP+ oxidoreductase (R00343), EC 1.1.1.82
   Nicotinamide adenine dinucleotide phosphate + Malate + 0.00736568 prot_G01423 => Nicotinamide adenine dinucleotide phosphate - reduced + Oxaloacetate + H+, proton  (chloroplast)
   Genes: ATAre_2_5G56540

19. (S)-malate hydro-lyase (fumarate-forming) (R01082), EC 4.2.1.2
   Malate + 0.448082 prot_standard => H2O, water + Fumarate  (chloroplast)
   Note: Imported from aragem model, gpr from Uniprot

20. acetyl-CoA:3-methyl-2-oxobutanoate C-acetyltransferase (thioester-hydrolysing, carboxymethyl-forming); (R01213_EXP_2), EC 2.3.3.13
   H2O, water + [FA0705] CoA 2:0 [Acetyl coenzyme A] + 3-Methyl-2-oxobutanoate + 0.0350235 prot_G00344 => H+, proton + alpha-Isopropylmalate + Coenzyme A  (chloroplast)
   Genes: ATAre_2_1G65880

21. acetyl-CoA:3-methyl-2-oxobutanoate C-acetyltransferase (thioester-hydrolysing, carboxymethyl-forming); (R01213_EXP_3), EC 2.3.3.13
   H2O, water + [FA0705] CoA 2:0 [Acetyl coenzyme A] + 3-Methyl-2-oxobutanoate + 0.0283117 prot_G01289 => H+, proton + alpha-Isopropylmalate + Coenzyme A  (chloroplast)
   Genes: ATAre_2_5G29630

22. acetyl-CoA:3-methyl-2-oxobutanoate C-acetyltransferase (thioester-hydrolysing, carboxymethyl-forming); (R01213_EXP_4), EC 2.3.3.13
   H2O, water + [FA0705] CoA 2:0 [Acetyl coenzyme A] + 3-Methyl-2-oxobutanoate + 0.0284173 prot_G01290 => H+, proton + alpha-Isopropylmalate + Coenzyme A  (chloroplast)
   Genes: ATAre_2_5G29640

Genes: ATAre_2_3G43920, ATAre_2_5G56540, At4g34240, ATAre_2_1G27050, ATAre_2_1G65880, ATAre_2_5G29630, ATAre_2_5G29640, At1g67280